Pathway: Metabolic pathways - Treponema pallidum subsp. pertenue Gauthier (part 2 of 2)
KEGG pathway tpg01100
Organism: Treponema pallidum subsp. pertenue Gauthier (Prokaryotes > Bacteria > Spirochaetota > Treponema)
Genes are placed on KEGG's reference pathway by orthology. The organism may not use every step.

Further reactions
- Propanoyl-CoA <=> Propanoyl phosphate. Propanoyl-CoA + Orthophosphate <=> Propanoyl phosphate + CoA (R00921, EC 2.3.1.8). Catalysed by phosphate acetyltransferase: pta.
- L-Glutamate <=> D-Glutamate (R00260, EC 5.1.1.3). Catalysed by glutamate racemase: murI (TPEGAU_0406).
- 2-Oxoglutarate <=> L-Glutamate. 2 L-Glutamate + NADP+ <=> L-Glutamine + 2-Oxoglutarate + NADPH + H+ (R00114, EC 1.4.1.13). Catalysed by glutamate synthase (NADPH) small chain: gltD.
- (4R)-4-Hydroxy-2-oxoglutarate <=> L-erythro-4-Hydroxyglutamate. L-erythro-4-Hydroxyglutamate + 2-Oxoglutarate <=> (4R)-4-Hydroxy-2-oxoglutarate + L-Glutamate (R05052, EC 2.6.1.1). Catalysed by aspartate aminotransferase: TPEGAU_0223.
- Pyridoxine <=> Pyridoxine phosphate. ATP + Pyridoxine <=> ADP + Pyridoxine phosphate (R01909, EC 2.7.1.35). Catalysed by pyridoxine kinase: thiD (TPEGAU_0115).
- Pyruvate <=> (R)-Lactate. (R)-Lactate + NAD+ <=> Pyruvate + NADH + H+ (R00704, EC 1.1.1.28). Catalysed by D-lactate dehydrogenase: ldhA (TPEGAU_0037).
- L-Cysteate <=> 3-Sulfopyruvate. L-Cysteate + 2-Oxoglutarate <=> 3-Sulfopyruvate + L-Glutamate (R02433, EC 2.6.1.1). Catalysed by aspartate aminotransferase: TPEGAU_0223.
- D-Alanine <=> D-Alanyl-D-alanine. ATP + 2 D-Alanine <=> ADP + Orthophosphate + D-Alanyl-D-alanine (R01150, EC 6.3.2.4). Catalysed by D-alanine-D-alanine ligase: ddl (TPEGAU_0670).
- 3-Sulfinylpyruvate <=> 3-Sulfino-L-alanine. 3-Sulfino-L-alanine + 2-Oxoglutarate <=> 3-Sulfinylpyruvate + L-Glutamate (R02619, EC 2.6.1.1). Catalysed by aspartate aminotransferase: TPEGAU_0223.
- L-Cysteine + [Enzyme]-cysteine <=> [Enzyme]-S-sulfanylcysteine. [Enzyme]-cysteine + L-Cysteine <=> [Enzyme]-S-sulfanylcysteine + L-Alanine (R07460, EC 2.8.1.7). Catalysed by cysteine desulfurase: nifS (TPEGAU_0863).
- Mercaptopyruvate <=> L-Cysteine. L-Cysteine + 2-Oxoglutarate <=> Mercaptopyruvate + Glutamate (R00896, EC 2.6.1.1). Catalysed by aspartate aminotransferase: TPEGAU_0223.
- Oxaloacetate <=> Pyruvate. Oxaloacetate + 2 Sodium cation <=> Pyruvate + CO2 + 2 Sodium cation (R12212, EC 7.2.4.2). Catalysed by oxaloacetate decarboxylase (Na+ extruding) subunit alpha: oadA (TPEGAU_0056); oxaloacetate decarboxylase (Na+ extruding) subunit gamma: oadG (TPEGAU_0055); carboxybiotin decarboxylase: oadB (TPEGAU_0057).
- D-Fructose 6-phosphate <=> D-Fructose 1,6-bisphosphate. Diphosphate + D-Fructose 6-phosphate <=> Orthophosphate + D-Fructose 1,6-bisphosphate (R00764, EC 2.7.1.90). Catalysed by diphosphate-dependent phosphofructokinase: pfp (TPEGAU_0542).
- GTP <=> 3',5'-Cyclic GMP. GTP <=> 3',5'-Cyclic GMP + Diphosphate (R00434, EC 4.6.1.1). Catalysed by adenylate cyclase: TPEGAU_0485.
- Xanthosine 5'-phosphate <=> Xanthosine. Xanthosine 5'-phosphate + H2O <=> Xanthosine + Orthophosphate (R02719, EC 3.1.3.5). Catalysed by 5'/3'-nucleotidase: surE; 5'-nucleotidase / UDP-sugar diphosphatase: ushA.
- Xanthosine <=> Xanthine. Xanthosine + Orthophosphate <=> Xanthine + alpha-D-Ribose 1-phosphate (R02297, EC 2.4.2.1). Catalysed by purine-nucleoside phosphorylase: deoD.
- dGTP <=> dGMP. dGTP + H2O <=> dGMP + Diphosphate (R01855, EC 3.6.1.-). Catalysed by XTP/dITP diphosphohydrolase: TPEGAU_0438.
- Deoxyguanosine <=> dGMP. dGMP + H2O <=> Deoxyguanosine + Orthophosphate (R01968, EC 3.1.3.5). Catalysed by 5'/3'-nucleotidase: surE; 5'-nucleotidase / UDP-sugar diphosphatase: ushA.
- Deoxyguanosine <=> Guanine. Deoxyguanosine + Orthophosphate <=> Guanine + 2-Deoxy-D-ribose 1-phosphate (R01969, EC 2.4.2.1). Catalysed by purine-nucleoside phosphorylase: deoD.
- Folinic acid <=> 5,10-Methenyltetrahydrofolate. ATP + Folinic acid + H+ <=> ADP + Orthophosphate + 5,10-Methenyltetrahydrofolate (R02301, EC 6.3.3.2). Catalysed by 5-formyltetrahydrofolate cyclo-ligase: TPEGAU_0694.
- Tetrahydrofolate <=> 10-Formyltetrahydrofolate. L-Methionyl-tRNA + 10-Formyltetrahydrofolate <=> Tetrahydrofolate + N-Formylmethionyl-tRNA (R03940, EC 2.1.2.9). Catalysed by methionyl-tRNA formyltransferase: fmt (TPEGAU_0756).
- Adenosine <=> Adenine. Adenosine + Orthophosphate <=> Adenine + alpha-D-Ribose 1-phosphate (R01561, EC 2.4.2.1). Catalysed by purine-nucleoside phosphorylase: deoD.
- AMP <=> Adenine. AMP + Diphosphate <=> Adenine + 5-Phospho-alpha-D-ribose 1-diphosphate (R00190, EC 2.4.2.7). Catalysed by adenine phosphoribosyltransferase: apt (TPEGAU_1039).
- ATP <=> 3',5'-Cyclic AMP. ATP <=> 3',5'-Cyclic AMP + Diphosphate (R00089, EC 4.6.1.1). Catalysed by adenylate cyclase: TPEGAU_0485.
- dADP <=> dAMP. ATP + dAMP <=> ADP + dADP (R01547, EC 2.7.4.3). Catalysed by adenylate kinase: adk.
- dAMP <=> Deoxyadenosine. dAMP + H2O <=> Deoxyadenosine + Orthophosphate (R02088, EC 3.1.3.5). Catalysed by 5'/3'-nucleotidase: surE; 5'-nucleotidase / UDP-sugar diphosphatase: ushA.
- Deoxyadenosine <=> Adenine. Deoxyadenosine + Orthophosphate <=> Adenine + 2-Deoxy-D-ribose 1-phosphate (R02557, EC 2.4.2.1). Catalysed by purine-nucleoside phosphorylase: deoD.
- 1-(5'-Phosphoribosyl)-5-amino-4-imidazolecarboxamide <=> 5-Amino-4-imidazolecarboxyamide. 1-(5'-Phosphoribosyl)-5-amino-4-imidazolecarboxamide + Diphosphate <=> 5-Amino-4-imidazolecarboxyamide + 5-Phospho-alpha-D-ribose 1-diphosphate (R04378, EC 2.4.2.7). Catalysed by adenine phosphoribosyltransferase: apt.
- Hypoxanthine <=> Deoxyinosine. Deoxyinosine + Orthophosphate <=> Hypoxanthine + 2-Deoxy-D-ribose 1-phosphate (R02748, EC 2.4.2.1). Catalysed by purine-nucleoside phosphorylase: deoD.
- Dimethylallyl diphosphate <=> tRNA containing 6-isopentenyladenosine. Dimethylallyl diphosphate + tRNA adenine <=> Diphosphate + tRNA containing 6-isopentenyladenosine (R01122, EC 2.5.1.75). Catalysed by tRNA dimethylallyltransferase: miaA (TPEGAU_0637).
- D-Fructose <=> D-Fructose 6-phosphate. ATP + D-Fructose <=> ADP + D-Fructose 6-phosphate (R00760, EC 2.7.1.1). Catalysed by hexokinase: TPEGAU_0505.
- D-Fructose 1-phosphate <=> Glycerone phosphate. D-Fructose 1-phosphate <=> Glycerone phosphate + D-Glyceraldehyde (R02568, EC 4.1.2.13). Catalysed by fructose-bisphosphate aldolase, class II: fbaB.
- beta-D-Glucose <=> beta-D-Glucose 6-phosphate. ATP + beta-D-Glucose <=> ADP + beta-D-Glucose 6-phosphate (R01600, EC 2.7.1.1). Catalysed by hexokinase: TPEGAU_0505.
- CMP <=> Cytidine. CMP + H2O <=> Cytidine + Orthophosphate (R00511, EC 3.1.3.5). Catalysed by 5'/3'-nucleotidase: surE; 5'-nucleotidase / UDP-sugar diphosphatase: ushA.
- CMP <=> Cytidine. ATP + Cytidine <=> ADP + CMP (R00513, EC 2.7.1.48). Catalysed by uridine kinase: TPEGAU_0667.
- CMP <=> Cytidine. UTP + Cytidine <=> UDP + CMP (R00516). Catalysed by uridine kinase: TPEGAU_0667.
- CMP <=> Cytidine. GTP + Cytidine <=> GDP + CMP (R00517, EC 2.7.1.48). Catalysed by uridine kinase: TPEGAU_0667.
- CMP <=> Cytidine. dATP + Cytidine <=> dADP + CMP (R01548). Catalysed by uridine kinase: TPEGAU_0667.
- CMP <=> Cytidine. dGTP + Cytidine <=> dGDP + CMP (R02091). Catalysed by uridine kinase: TPEGAU_0667.
- CMP <=> Cytidine. dCTP + Cytidine <=> dCDP + CMP (R02371). Catalysed by uridine kinase: TPEGAU_0667.
- CMP <=> Cytidine. dUTP + Cytidine <=> dUDP + CMP (R02372). Catalysed by uridine kinase: TPEGAU_0667.
- CDP <=> CMP. ATP + CMP <=> ADP + CDP (R00512, EC 2.7.4.25). Catalysed by CMP/dCMP kinase: cmk (TPEGAU_0342).
- dUDP <=> dUMP. ATP + dUMP <=> ADP + dUDP (R02098, EC 2.7.4.9). Catalysed by dTMP kinase: tmk.
- dUMP <=> dCMP. dCMP + H2O <=> dUMP + Ammonia (R01663, EC 3.5.4.12). Catalysed by dCMP deaminase: dctD (TPEGAU_0274).
- L-Lysine <=> (3S)-3,6-Diaminohexanoate (R00461, EC 5.4.3.2). Catalysed by lysine 2,3-aminomutase: kamA (TPEGAU_0121).
- Glutaconyl-1-CoA <=> Crotonoyl-CoA. Glutaconyl-1-CoA <=> Crotonoyl-CoA + CO2 (R03028, EC 1.3.8.6, 7.2.4.5). Catalysed by carboxybiotin decarboxylase: oadB.
- L-Serine <=> 5,10-Methylenetetrahydromethanopterin. L-Serine + 5,6,7,8-Tetrahydromethanopterin <=> 5,10-Methylenetetrahydromethanopterin + Glycine + H2O (R09099, EC 2.1.2.1). Catalysed by glycine hydroxymethyltransferase: glyA.
- Hydroxyproline <=> L-1-Pyrroline-3-hydroxy-5-carboxylate. Hydroxyproline + NAD+ <=> L-1-Pyrroline-3-hydroxy-5-carboxylate + NADH + H+ (R03291, EC 1.5.1.2). Catalysed by pyrroline-5-carboxylate reductase: proC.
- Hydroxyproline <=> L-1-Pyrroline-3-hydroxy-5-carboxylate. Hydroxyproline + NADP+ <=> L-1-Pyrroline-3-hydroxy-5-carboxylate + NADPH + H+ (R03293, EC 1.5.1.2). Catalysed by pyrroline-5-carboxylate reductase: proC.
- alpha-D-Ribose 1-phosphate <=> D-Ribose 5-phosphate (R01057, EC 5.4.2.2). Catalysed by phosphoglucomutase: TPEGAU_0642.
- UMP <=> Uridine. UMP + H2O <=> Uridine + Orthophosphate (R00963, EC 3.1.3.5). Catalysed by 5'/3'-nucleotidase: surE; 5'-nucleotidase / UDP-sugar diphosphatase: ushA.
- UMP <=> Uracil. UMP + Diphosphate <=> Uracil + 5-Phospho-alpha-D-ribose 1-diphosphate (R00966, EC 2.4.2.9). Catalysed by uracil phosphoribosyltransferase: upp (TPEGAU_0448).
- UMP <=> Uridine. UTP + Uridine <=> UDP + UMP (R00967). Catalysed by uridine kinase: TPEGAU_0667.
- UMP <=> Uridine. GTP + Uridine <=> GDP + UMP (R00968, EC 2.7.1.48). Catalysed by uridine kinase: TPEGAU_0667.
- UMP <=> Uridine. ITP + Uridine <=> IDP + UMP (R00970). Catalysed by uridine kinase: TPEGAU_0667.
- UMP <=> Uridine. dGTP + Uridine <=> dGDP + UMP (R01880). Catalysed by uridine kinase: TPEGAU_0667.
- UMP <=> Uridine. dTTP + Uridine <=> dTDP + UMP (R02097). Catalysed by uridine kinase: TPEGAU_0667.
- UMP <=> Uridine. dCTP + Uridine <=> dCDP + UMP (R02327). Catalysed by uridine kinase: TPEGAU_0667.
- UMP <=> Uridine. dUTP + Uridine <=> dUDP + UMP (R02332). Catalysed by uridine kinase: TPEGAU_0667.
- Thiamin diphosphate <=> Thiamin triphosphate. Thiamin diphosphate + ADP <=> Thiamin triphosphate + AMP (R11319, EC 2.7.4.3). Catalysed by adenylate kinase: adk.
- meso-2,6-Diaminoheptanedioate <=> UDP-N-acetylmuramoyl-L-alanyl-gamma-D-glutamyl-meso-2,6-diaminopimelate. ATP + UDP-N-acetylmuramoyl-L-alanyl-D-glutamate + meso-2,6-Diaminoheptanedioate <=> ADP + Orthophosphate + UDP-N-acetylmuramoyl-L-alanyl-gamma-D-glutamyl-meso-2,6-diaminopimelate (R02788, EC 6.3.2.13). Catalysed by UDP-N-acetylmuramoyl-L-alanyl-D-glutamate--2,6-diaminopimelate ligase: murE (TPEGAU_0933).
- UDP-N-acetylmuramoyl-L-alanyl-gamma-D-glutamyl-meso-2,6-diaminopimelate <=> UDP-N-acetylmuramoyl-L-alanyl-D-glutamyl-6-carboxy-L-lysyl-D-alanyl-D-alanine. ATP + UDP-N-acetylmuramoyl-L-alanyl-gamma-D-glutamyl-meso-2,6-diaminopimelate + D-Alanyl-D-alanine <=> ADP + Orthophosphate + UDP-N-acetylmuramoyl-L-alanyl-D-glutamyl-6-carboxy-L-lysyl-D-alanyl-D-alanine (R04617, EC 6.3.2.10). Catalysed by UDP-N-acetylmuramoyl-tripeptide--D-alanyl-D-alanine ligase: murF (TPEGAU_0386).
- UDP-N-acetylmuramoyl-L-alanyl-D-glutamyl-6-carboxy-L-lysyl-D-alanyl-D-alanine <=> Undecaprenyl-diphospho-N-acetylmuramoyl-L-alanyl-D-glutamyl-meso-2,6-diaminopimeloyl-D-alanyl-D-alanine. UDP-N-acetylmuramoyl-L-alanyl-D-glutamyl-6-carboxy-L-lysyl-D-alanyl-D-alanine + di-trans,poly-cis-Undecaprenyl phosphate <=> UMP + Undecaprenyl-diphospho-N-acetylmuramoyl-L-alanyl-D-glutamyl-meso-2,6-diaminopimeloyl-D-alanyl-D-alanine (R05630, EC 2.7.8.13). Catalysed by phospho-N-acetylmuramoyl-pentapeptide-transferase: mraY (TPEGAU_0345).
- Undecaprenyl-diphospho-N-acetylmuramoyl-L-alanyl-D-glutamyl-meso-2,6-diaminopimeloyl-D-alanyl-D-alanine <=> Undecaprenyl-diphospho-N-acetylmuramoyl-(N-acetylglucosamine)-L-alanyl-D-glutamyl-meso-2,6-diaminopimeloyl-D-alanyl-D-alanine. Undecaprenyl-diphospho-N-acetylmuramoyl-L-alanyl-D-glutamyl-meso-2,6-diaminopimeloyl-D-alanyl-D-alanine + UDP-N-acetyl-alpha-D-glucosamine <=> Undecaprenyl-diphospho-N-acetylmuramoyl-(N-acetylglucosamine)-L-alanyl-D-glutamyl-meso-2,6-diaminopimeloyl-D-alanyl-D-alanine + UDP (R05032, EC 2.4.1.227). Catalysed by UDP-N-acetylglucosamine--N-acetylmuramyl-(pentapeptide) pyrophosphoryl-undecaprenol N-acetylglucosamine transferase: murG (TPEGAU_0523).
- Nicotinate D-ribonucleotide <=> Nicotinate. Nicotinate D-ribonucleotide + Diphosphate + ADP + Orthophosphate <=> Nicotinate + 5-Phospho-alpha-D-ribose 1-diphosphate + ATP + H2O + H+ (R01724, EC 6.3.4.21). Catalysed by nicotinate phosphoribosyltransferase: pncB (TPEGAU_0628).
- Nicotinate D-ribonucleotide <=> Nicotinate D-ribonucleoside. Nicotinate D-ribonucleotide + H2O <=> Nicotinate D-ribonucleoside + Orthophosphate (R03346, EC 3.1.3.5). Catalysed by 5'/3'-nucleotidase: surE; 5'-nucleotidase / UDP-sugar diphosphatase: ushA.
- Nicotinate D-ribonucleoside <=> Nicotinate. Nicotinate D-ribonucleoside + Orthophosphate <=> Nicotinate + alpha-D-Ribose 1-phosphate + H+ (R02295, EC 2.4.2.1). Catalysed by purine-nucleoside phosphorylase: deoD.
- NAD+ <=> NADP+. ATP + NAD+ <=> ADP + NADP+ (R00104, EC 2.7.1.23). Catalysed by NAD+ kinase: ppnK (TPEGAU_0441).
- dCDP <=> dCMP. ATP + dCMP <=> ADP + dCDP (R01665, EC 2.7.4.25). Catalysed by CMP/dCMP kinase: cmk.
- L-Alanine <=> D-Alanine (R00401, EC 5.1.1.1). Catalysed by alanine racemase: alr (TPEGAU_0681).
- Pyridoxamine phosphate <=> Pyridoxamine. ATP + Pyridoxamine <=> ADP + Pyridoxamine phosphate (R02493, EC 2.7.1.35). Catalysed by pyridoxine kinase: thiD.
- Thymidine <=> dTMP. dTMP + H2O <=> Thymidine + Orthophosphate (R01569, EC 3.1.3.5). Catalysed by 5'/3'-nucleotidase: surE; 5'-nucleotidase / UDP-sugar diphosphatase: ushA.
- Biotin <=> Biotinyl-5'-AMP. ATP + Biotin <=> Diphosphate + Biotinyl-5'-AMP (R01074, EC 6.3.4.15). Catalysed by BirA family transcriptional regulator, biotin operon repressor / biotin---[acetyl-CoA-carboxylase] ligase: birA (TPEGAU_0357).
- Biotinyl-5'-AMP <=> Holo-[carboxylase]. Biotinyl-5'-AMP + Apo-[carboxylase] <=> AMP + Holo-[carboxylase] (R05145, EC 6.3.4.15). Catalysed by BirA family transcriptional regulator, biotin operon repressor / biotin---[acetyl-CoA-carboxylase] ligase: birA.
- Propanoate <=> Propanoyl phosphate. ATP + Propanoate <=> ADP + Propanoyl phosphate (R01353, EC 2.7.2.1). Catalysed by acetate kinase: ackA.
- D-Tagatose 6-phosphate <=> D-Tagatose 1,6-bisphosphate. D-Tagatose 6-phosphate + ATP <=> D-Tagatose 1,6-bisphosphate + ADP (R03236, EC 2.7.1.11). Catalysed by 6-phosphofructokinase 1: pfk.
- D-Tagatose 6-phosphate <=> D-Tagatose 1,6-bisphosphate. CTP + D-Tagatose 6-phosphate <=> CDP + D-Tagatose 1,6-bisphosphate (R03237, EC 2.7.1.11). Catalysed by 6-phosphofructokinase 1: pfk.
- D-Tagatose 6-phosphate <=> D-Tagatose 1,6-bisphosphate. UTP + D-Tagatose 6-phosphate <=> UDP + D-Tagatose 1,6-bisphosphate (R03238, EC 2.7.1.11). Catalysed by 6-phosphofructokinase 1: pfk.
- D-Tagatose 6-phosphate <=> D-Tagatose 1,6-bisphosphate. ITP + D-Tagatose 6-phosphate <=> IDP + D-Tagatose 1,6-bisphosphate (R03239, EC 2.7.1.11). Catalysed by 6-phosphofructokinase 1: pfk.
- 3'-Phosphoadenylyl sulfate <=> Adenylyl sulfate. 3'-Phosphoadenylyl sulfate + H2O <=> Adenylyl sulfate + Orthophosphate (R00508, EC 3.1.3.7). Catalysed by bifunctional oligoribonuclease and PAP phosphatase NrnA: TPEGAU_0436.
- sn-Glycerol 3-phosphate <=> Glycerone phosphate. sn-Glycerol 3-phosphate + NAD+ <=> Glycerone phosphate + NADH + H+ (R00842, EC 1.1.1.94). Catalysed by glycerol-3-phosphate dehydrogenase (NAD(P)+): gpsA (TPEGAU_1009).
- sn-Glycerol 3-phosphate <=> Glycerone phosphate. sn-Glycerol 3-phosphate + NADP+ <=> Glycerone phosphate + NADPH + H+ (R00844, EC 1.1.1.94). Catalysed by glycerol-3-phosphate dehydrogenase (NAD(P)+): gpsA.
- CDP-diacylglycerol <=> Phosphatidylglycerophosphate. CDP-diacylglycerol + sn-Glycerol 3-phosphate <=> CMP + Phosphatidylglycerophosphate (R01801, EC 2.7.8.5). Catalysed by CDP-diacylglycerol---glycerol-3-phosphate 3-phosphatidyltransferase: pgsA1 (TPEGAU_0256), pgsA2 (TPEGAU_0730).
- D-Glucose 6-phosphate <=> D-Glucose. ATP + D-Glucose <=> ADP + D-Glucose 6-phosphate (R00299, EC 2.7.1.1). Catalysed by hexokinase: TPEGAU_0505.
- D-Glucose 6-phosphate <=> D-Fructose 6-phosphate (R00771, EC 5.3.1.9). Catalysed by glucose-6-phosphate isomerase: pgi.
- 4-Hydroxy-2-oxoglutarate <=> Glyoxylate. 4-Hydroxy-2-oxoglutarate <=> Pyruvate + Glyoxylate (R00470, EC 4.1.3.42). Catalysed by 2-dehydro-3-deoxyphosphogluconate aldolase / (4S)-4-hydroxy-2-oxoglutarate aldolase: eda.
- L-Asparagine <=> L-Aspartate. ATP + L-Aspartate + Ammonia <=> AMP + Diphosphate + L-Asparagine (R00483, EC 6.3.1.1). Catalysed by aspartate--ammonia ligase: asnA (TPEGAU_0556).
- ITP <=> IMP. ITP + H2O <=> IMP + Diphosphate (R00720, EC 3.6.1.66). Catalysed by XTP/dITP diphosphohydrolase: TPEGAU_0438.
- ITP <=> IDP. ATP + IDP <=> ADP + ITP (R00722, EC 2.7.4.6). Catalysed by nucleoside-diphosphate kinase: ndk.
- ADP-ribose <=> D-Ribose 5-phosphate. ADP-ribose + H2O <=> AMP + D-Ribose 5-phosphate (R01054, EC 3.6.1.13, 3.6.1.-). Catalysed by ADP-ribose diphosphatase: nudE (TPEGAU_0731).
- Deoxycytidine <=> dCMP. dCMP + H2O <=> Deoxycytidine + Orthophosphate (R01664, EC 3.1.3.5). Catalysed by 5'/3'-nucleotidase: surE; 5'-nucleotidase / UDP-sugar diphosphatase: ushA.
- D-Glucosamine <=> D-Glucosamine 6-phosphate. ATP + D-Glucosamine <=> ADP + D-Glucosamine 6-phosphate (R01961, EC 2.7.1.1). Catalysed by hexokinase: TPEGAU_0505.
- Nicotinamide-beta-riboside <=> Nicotinamide. Nicotinamide-beta-riboside + Orthophosphate <=> Nicotinamide + alpha-D-Ribose 1-phosphate (R02294, EC 2.4.2.1). Catalysed by purine-nucleoside phosphorylase: deoD.
- Nicotinamide-beta-riboside <=> Nicotinamide D-ribonucleotide. Nicotinamide D-ribonucleotide + H2O <=> Nicotinamide-beta-riboside + Orthophosphate (R02323, EC 3.1.3.5). Catalysed by 5'/3'-nucleotidase: surE; 5'-nucleotidase / UDP-sugar diphosphatase: ushA.
- Nicotinamide D-ribonucleotide <=> NAD+. ATP + Nicotinamide D-ribonucleotide <=> Diphosphate + NAD+ (R00137, EC 2.7.7.18). Catalysed by nicotinate-nucleotide adenylyltransferase: nadD.
- Deoxyuridine <=> dUMP. dUMP + H2O <=> Deoxyuridine + Orthophosphate (R02102, EC 3.1.3.5). Catalysed by 5'/3'-nucleotidase: surE; 5'-nucleotidase / UDP-sugar diphosphatase: ushA.
- Deoxyuridine <=> Uracil. Deoxyuridine + Orthophosphate <=> Uracil + 2-Deoxy-D-ribose 1-phosphate (R02484, EC 2.4.2.3, 2.4.2.1). Catalysed by uridine phosphorylase: udp; purine-nucleoside phosphorylase: deoD.
- beta-D-Fructose 6-phosphate <=> alpha-D-Glucose 6-phosphate. alpha-D-Glucose 6-phosphate <=> beta-D-Fructose 6-phosphate (R02740, EC 5.3.1.9). Catalysed by glucose-6-phosphate isomerase: pgi.
- 2-Deoxy-D-ribose 5-phosphate <=> D-Glyceraldehyde 3-phosphate. 2-Deoxy-D-ribose 5-phosphate <=> D-Glyceraldehyde 3-phosphate + Acetaldehyde (R01066, EC 4.1.2.4). Catalysed by deoxyribose-phosphate aldolase: deoC (TPEGAU_0264).
- UDP-N-acetylmuramoyl-L-alanine <=> UDP-N-acetylmuramoyl-L-alanyl-D-glutamate. ATP + UDP-N-acetylmuramoyl-L-alanine + D-Glutamate <=> ADP + Orthophosphate + UDP-N-acetylmuramoyl-L-alanyl-D-glutamate (R02783, EC 6.3.2.9). Catalysed by UDP-N-acetylmuramoylalanine--D-glutamate ligase: murD (TPEGAU_0903).
- UDP-N-acetylmuramoyl-L-alanyl-gamma-D-glutamyl-L-lysine <=> UDPMurNAc(oyl-L-Ala-D-gamma-Glu-L-Lys-D-Ala-D-Ala). ATP + UDP-N-acetylmuramoyl-L-alanyl-gamma-D-glutamyl-L-lysine + D-Alanyl-D-alanine <=> ADP + Orthophosphate + UDPMurNAc(oyl-L-Ala-D-gamma-Glu-L-Lys-D-Ala-D-Ala) (R04573, EC 6.3.2.10). Catalysed by UDP-N-acetylmuramoyl-tripeptide--D-alanyl-D-alanine ligase: murF.
- UDPMurNAc(oyl-L-Ala-D-gamma-Glu-L-Lys-D-Ala-D-Ala) <=> MurAc(oyl-L-Ala-D-gamma-Glu-L-Lys-D-Ala-D-Ala)-diphospho-undecaprenol. UDPMurNAc(oyl-L-Ala-D-gamma-Glu-L-Lys-D-Ala-D-Ala) + di-trans,poly-cis-Undecaprenyl phosphate <=> UMP + MurAc(oyl-L-Ala-D-gamma-Glu-L-Lys-D-Ala-D-Ala)-diphospho-undecaprenol (R05629, EC 2.7.8.13). Catalysed by phospho-N-acetylmuramoyl-pentapeptide-transferase: mraY.
- MurAc(oyl-L-Ala-D-gamma-Glu-L-Lys-D-Ala-D-Ala)-diphospho-undecaprenol <=> Undecaprenyl-diphospho-N-acetylmuramoyl-(N-acetylglucosamine)-L-alanyl-gamma-D-glutamyl-L-lysyl-D-alanyl-D-alanine. MurAc(oyl-L-Ala-D-gamma-Glu-L-Lys-D-Ala-D-Ala)-diphospho-undecaprenol + UDP-N-acetyl-alpha-D-glucosamine <=> Undecaprenyl-diphospho-N-acetylmuramoyl-(N-acetylglucosamine)-L-alanyl-gamma-D-glutamyl-L-lysyl-D-alanyl-D-alanine + UDP (R05662, EC 2.4.1.227). Catalysed by UDP-N-acetylglucosamine--N-acetylmuramyl-(pentapeptide) pyrophosphoryl-undecaprenol N-acetylglucosamine transferase: murG.
- XTP <=> Xanthosine 5'-phosphate. XTP + H2O <=> Xanthosine 5'-phosphate + Diphosphate (R02720, EC 3.6.1.66). Catalysed by XTP/dITP diphosphohydrolase: TPEGAU_0438.
- Pantetheine <=> Pantetheine 4'-phosphate. ATP + Pantetheine <=> ADP + Pantetheine 4'-phosphate (R02971, EC 2.7.1.33). Catalysed by type III pantothenate kinase: TPEGAU_0431.
- UDP-N-acetylmuramoyl-L-alanine <=> UDP-N-acetylmuramate. ATP + UDP-N-acetylmuramate + L-Alanine <=> ADP + Orthophosphate + UDP-N-acetylmuramoyl-L-alanine (R03193, EC 6.3.2.8). Catalysed by UDP-N-acetylmuramate--alanine ligase: murC (TPEGAU_0341).
- 3'-AMP <=> Adenosine. 3'-AMP + H2O <=> Adenosine + Orthophosphate (R01562, EC 3.1.3.6). Catalysed by 5'/3'-nucleotidase: surE.
- 3'-UMP <=> Uridine. 3'-UMP + H2O <=> Uridine + Orthophosphate (R01877, EC 3.1.3.6). Catalysed by 5'/3'-nucleotidase: surE.
- L-Selenocysteine <=> L-Alanine + Hydrogen selenide. L-Selenocysteine + Reduced acceptor <=> Hydrogen selenide + L-Alanine + Acceptor (R03599, EC 4.4.1.16). Catalysed by cysteine desulfurase / selenocysteine lyase: sufS (TPEGAU_0614).
- Glutaminyl-tRNA <=> L-Glutamyl-tRNA(Gln). Glutaminyl-tRNA + L-Glutamate + Orthophosphate + ADP <=> L-Glutamyl-tRNA(Gln) + L-Glutamine + ATP + H2O (R03905, EC 6.3.5.7). Catalysed by aspartyl-tRNA(Asn)/glutamyl-tRNA(Gln) amidotransferase subunit A: gatA (TPEGAU_1020); aspartyl-tRNA(Asn)/glutamyl-tRNA(Gln) amidotransferase subunit B: gatB (TPEGAU_1021); aspartyl-tRNA(Asn)/glutamyl-tRNA(Gln) amidotransferase subunit C: gatC (TPEGAU_1019).
- 3'-CMP <=> Cytidine. 3'-CMP + H2O <=> Cytidine + Orthophosphate (R02370, EC 3.1.3.6). Catalysed by 5'/3'-nucleotidase: surE.
- L-Selenomethionine <=> Selenomethionyl-tRNA(Met). ATP + L-Selenomethionine + tRNA(Met) <=> AMP + Diphosphate + Selenomethionyl-tRNA(Met) (R04773, EC 6.1.1.10). Catalysed by methionyl-tRNA synthetase: metG (TPEGAU_0798).
- Guanosine 3'-phosphate <=> Guanosine. Guanosine 3'-phosphate + H2O <=> Guanosine + Orthophosphate (R02148, EC 3.1.3.6). Catalysed by 5'/3'-nucleotidase: surE.

Other genes on the map
- TPEGAU_0535: hypothetical protein [K02107]
- ntpA1 (TPEGAU_0426): two-sector ATPase, V(1) subunit A [K02117; EC 7.1.2.2, 7.2.2.1]
- ntpA2 (TPEGAU_0529): two-sector ATPase, V(1) subunit A [K02117; EC 7.1.2.2, 7.2.2.1]
- ntpB1 (TPEGAU_0427): two-sector ATPase, V(1) subunit B [K02118]
- ntpB2 (TPEGAU_0528): two-sector ATPase, V(1) subunit B [K02118]
- ntpD1 (TPEGAU_0428): two-sector ATPase, V(1) subunit D [K02120]
- ntpD2 (TPEGAU_0527): two-sector ATPase, V(1) subunit D [K02120]
- ntpE (TPEGAU_0424): two-sector ATPase, V(1) subunit E [K02121]
- TPEGAU_0530: hypothetical protein [K02121]
- ntpI1 (TPEGAU_0429): two-sector ATPase, V(0) subunit I [K02123]
- ntpI2 (TPEGAU_0533): two-sector ATPase, V(0) subunit I [K02123]
- ntpK (TPEGAU_0430): two-sector ATPase, V(0) subunit K [K02124]
- pbp2 (TPEGAU_0760): penicillin-binding protein [K03587; EC 3.4.16.4]
- mrcA (TPEGAU_0705): bifunctional membrane carboxypeptidase/penicillin-binding protein [K05366; EC 2.4.99.28, 3.4.16.4]
- pbp1 (TPEGAU_0500): penicillin-binding protein [K05515; EC 3.4.16.4]
- dacC (TPEGAU_0800): serine-type D-Ala-D-Ala carboxypeptidase [K07258; EC 3.4.16.4]
- vanY (TPEGAU_0221): serine-type D-Ala-D-Ala carboxypeptidase [K07260; EC 3.4.17.14]

Modules complete in this genome
- Pyrimidine ribonucleotide biosynthesis, UMP => UDP/UTP,CDP/CTP (M00052)
- Deoxyribonucleotide biosynthesis, ADP/GDP/CDP/UDP => dATP/dGTP/dCTP/dUTP (M00053)
- beta-Oxidation, acyl-CoA synthesis (M00086)
- PRPP biosynthesis, ribose-5P => PRPP (M00005)
- Pentose phosphate pathway, oxidative phase, glucose-6P => ribulose-5P (M00006)
- Proline biosynthesis, glutamate => proline (M00015)
- Phosphate acetyltransferase-acetate kinase pathway, acetyl-CoA => acetate (M00579)
- Pyruvate oxidation, pyruvate => acetyl-CoA (M00307)
- Pyrimidine deoxyribonucleotide biosynthesis, UDP => dTTP (M00938)

Related pathways
- Glycolysis / Gluconeogenesis; Citrate cycle (TCA cycle); Pentose phosphate pathway; Fructose and mannose metabolism; Galactose metabolism; Fatty acid biosynthesis; Oxidative phosphorylation; Purine metabolism; Pyrimidine metabolism; Alanine, aspartate and glutamate metabolism; Glycine, serine and threonine metabolism; Cysteine and methionine metabolism; Lysine biosynthesis; Arginine and proline metabolism; Carbapenem biosynthesis; Phenylalanine, tyrosine and tryptophan biosynthesis; Taurine and hypotaurine metabolism; Selenocompound metabolism; Cyanoamino acid metabolism; D-Amino acid metabolism; Glutathione metabolism; Starch and sucrose metabolism; Amino sugar and nucleotide sugar metabolism; Streptomycin biosynthesis; Exopolysaccharide biosynthesis; Peptidoglycan biosynthesis; Teichoic acid biosynthesis; Glycerophospholipid metabolism; Pyruvate metabolism; Glyoxylate and dicarboxylate metabolism; Propanoate metabolism; Butanoate metabolism; One carbon pool by folate; Methane metabolism; Carbon fixation by Calvin cycle; Other carbon fixation pathways; Thiamine metabolism; Riboflavin metabolism; Vitamin B6 metabolism; Nicotinate and nicotinamide metabolism; Pantothenate and CoA biosynthesis; Biotin metabolism; Folate biosynthesis; Terpenoid backbone biosynthesis; Limonene degradation
